One subsystem of AGORA2 Escherichia coli P0299438 4, a genome-scale metabolic model of Escherichia coli P0299438 4, version 2.01: 13 reactions and 12 genes.

1. N-Acetylneuraminate lyase, EC 4.1.3.3
   N-acetylneuraminate -> N-acetyl-D-mannosamine + Pyruvate  (cytosol)
   Genes: ECP02994384_RS18410

2. N-Acetyl-D-Mannosamine Kinase, EC 2.7.1.60
   N-acetyl-D-mannosamine + ATP -> N-acetyl-D-mannosamine 6-phosphate(2-) + ADP + proton  (cytosol)
   Genes: ECP02994384_RS18395

3. N-acetylmannosamine 6-phosphate epimerase, EC 5.1.3.9
   N-acetyl-D-mannosamine 6-phosphate(2-) <-> N-acetyl-D-glucosamine 6-phosphate(2-)  (cytosol)
   Genes: ECP02994384_RS18400

4. N-Acetylglucosamine-6-Phosphate Deacetylase, EC 3.5.1.25
   N-acetyl-D-glucosamine 6-phosphate(2-) + Water -> Acetate + D-Glucosamine 6-phosphate  (cytosol)
   Genes: ECP02994384_RS03790

5. Glucosamine-6-Phosphate Deaminase, EC 3.5.99.6
   D-Glucosamine 6-phosphate + Water -> D-Fructose 6-phosphate + Ammonium  (cytosol)
   Genes: ECP02994384_RS03795

6. Glutamine-Fructose-6-Phosphate Transaminase, EC 2.6.1.16
   D-Fructose 6-phosphate + L-glutamine -> D-Glucosamine 6-phosphate + L-glutamate  (cytosol)
   Genes: 1116039.3.4276.peg

7. UDP-N-acetyl-D-glucosamine 2-epimerase (Hydrolysis), EC 3.2.1.183, 5.1.3.14, 5.1.3.7
   Water + UDP-N-acetyl-alpha-D-glucosamine(2-) <-> N-acetyl-D-mannosamine + proton + UDP  (cytosol)
   Genes: ECP02994384_RS21835

8. UDP-N-Acetylglucosamine Diphosphorylase, EC 2.7.7.23
   N-Acetyl-D-glucosamine 1-phosphate + proton + UTP -> Diphosphate + UDP-N-acetyl-alpha-D-glucosamine(2-)  (cytosol)
   Genes: 1116039.3.4277_5_4.peg

9. UDP-N-acetylglucosamine 2-epimerase, EC 5.1.3.14
   UDP-N-acetyl-alpha-D-glucosamine(2-) <-> UDP-N-acetyl-D-mannosamine  (cytosol)
   Genes: ECP02994384_RS21835

10. UDP-N-acetyl-D-mannosamine oxidoreductase, EC 1.1.1.336
   Water + 2 Nicotinamide adenine dinucleotide + UDP-N-acetyl-D-mannosamine -> 3 proton + 2 Nicotinamide adenine dinucleotide - reduced + UDP-N-acetyl-D-mannosaminouronate  (cytosol)
   Genes: ECP02994384_RS21840

11. UDP-N-Acetylglucosamine 4-Epimerase, EC 5.1.3.7
   UDP-N-acetyl-alpha-D-glucosamine(2-) <-> UDP-N-acetyl-D-galactosamine(2-)  (cytosol)
   Genes: ECP02994384_RS04255 or ECP02994384_RS04255

12. UDP-N-acetylglucosamine acyltransferase, EC 2.3.1.129
   (R)-3-Hydroxytetradecanoyl-[acyl-carrier protein] + UDP-N-acetyl-alpha-D-glucosamine(2-) <-> acyl carrier protein + UDP-3-O-(3-hydroxytetradecanoyl)-N-acetylglucosamine  (cytosol)
   Genes: ECP02994384_RS00960

13. UDP-N-acetylglucosamine 1-carboxyvinyltransferase (EC 2.5.1.7)
   Phosphoenolpyruvate + UDP-N-acetyl-alpha-D-glucosamine(2-) <-> hydrogenphosphate + UDP-N-acetyl-3-O-(1-carboxyvinyl)-D-glucosamine  (cytosol)
   Genes: ECP02994384_RS18235

Subsystem: Aminosugar metabolism